1572656.0 (lanl/friendlyNets): Peptidoglycan biosynthesis
Organism: Ruminococcaceae bacterium CPB6
6 reactions and 4 genes.
The model file names no subsystems; reactions are grouped by the subsystem or pathway that their identifiers have in BiGG, VMH, KEGG or MetaCyc, so a group may be only a fragment of its pathway.

1. UDP-N-acetylmuramoyl-L-alanyl-D-glutamyl-L-lysine:alanyl-D-alanine (rxn03141_c0), EC 6.3.2.10
   Ala-Ala + UDP-N-acetylmuramoyl-L-alanyl-gamma-D-glutamyl-L-lysine + ATP → ADP + Phosphate + H+ + UDPMurAc(oyl-L-Ala-D-gamma-Glu-L-Lys-D-Ala-D-Ala)  (cytosol)
   Genes: WP_086035642.1

2. UDPMurAc(oyl-L-Ala-D-gamma-Glu-L-Lys-D-Ala-D-Ala):undecaprenyl-phosphate phospho-N-acetylmuramoyl-pentapeptide-transferase (rxn03903_c0), EC 2.7.8.13
   Undecaprenylphosphate + UDPMurAc(oyl-L-Ala-D-gamma-Glu-L-Lys-D-Ala-D-Ala) ⇌ MurAc(oyl-L-Ala-D-gamma-Glu-L-Lys-D-Ala-D-Ala)-diphospho- undecaprenol + UMP  (cytosol)
   Genes: WP_086036869.1

3. UDP-N-acetylmuramoyl-L-alanyl-gamma-D-glutamyl-meso-2,6-diaminopimeloyl-D-alanyl-D-alanine:undecaprenyl-phosphate phospho-N-acetylmuramoyl-pentapeptide-transferase (rxn03904_c0), EC 2.7.8.13
   UDP-N-acetylmuramoyl-L-alanyl-D-glutamyl-6-carboxy-L-lysyl-D-alanyl- D-alanine + Undecaprenylphosphate ⇌ UMP + Undecaprenyl-diphospho-N-acetylmuramoyl-L-alanyl-D-glutamyl-meso-2-6-diaminopimeloyl-D-alanyl-D-alanine  (cytosol)
   Genes: WP_086036869.1

4. UDP-N-acetyl-D-glucosamine:undecaprenyl-diphospho-N-acetylmuramoyl-L-alanyl-gamma-D-glutamyl-meso-2,6-diaminopimeloyl-D-alanyl-D-alanine 4-beta-N-acetylglucosaminlytransferase (rxn03408_c0), EC 2.4.1.227
   UDP-N-acetylglucosamine + Undecaprenyl-diphospho-N-acetylmuramoyl-L-alanyl-D-glutamyl-meso-2-6-diaminopimeloyl-D-alanyl-D-alanine ⇌ UDP + Undecaprenyl-diphospho-N-acetylmuramoyl--N-acetylglucosamine-L-ala-D-glu-meso-2-6-diaminopimeloyl-D-ala-D-ala  (cytosol)
   Genes: WP_086036101.1

5. UDP-N-acetyl-D-glucosamine:N-acetyl-alpha-D-muramyl(oyl-L-Ala-gamma-D-Glu-L-Lys-D-Ala-D-Ala)-diphosphoundecaprenol 4-beta-N-acetylglucosaminlytransferase (rxn03933_c0), EC 2.4.1.227
   UDP-N-acetylglucosamine + MurAc(oyl-L-Ala-D-gamma-Glu-L-Lys-D-Ala-D-Ala)-diphospho- undecaprenol ⇌ Undecaprenyl-diphospho-N-acetylmuramoyl-(N-acetylglucosamine)-L-alanyl-gamma-D-glutamyl-L-lysyl-D-alanyl-D-alanine + UDP  (cytosol)
   Genes: WP_086036101.1

6. Undecaprenyl-diphosphate phosphohydrolase (rxn03901_c0), EC 3.6.1.27
   H2O + Bactoprenyl diphosphate → Phosphate + 2 H+ + Undecaprenylphosphate  (cytosol)
   Genes: WP_086035127.1